filtered-Reactions.tbl (DriesClose/Validation-PaRMMoSaHN): adenine and adenosine salvage III
Organism: an organism or community that the file does not name
11 reactions and 2 genes.

1. Adenosine:phosphate alpha-D-ribosyltransferase, EC 2.4.2.1
   Phosphate + Adenosine <=> Ribose 1-phosphate + Adenine  (cytosol)
   Genes: BPNJPA_00385

2. Deoxyadenosine:orthophosphate ribosyltransferase, EC 2.4.2.1
   Phosphate + Deoxyadenosine <=> Adenine + deoxyribose-1-phosphate  (cytosol)
   Genes: BPNJPA_00385

3. Deoxyguanosine:orthophosphate ribosyltransferase, EC 2.4.2.2, 2.4.2.4
   Phosphate + Deoxyguanosine <=> Guanine + deoxyribose-1-phosphate  (cytosol)
   Genes: BPNJPA_00385 or BPNJPA_00405

4. guanosine:phosphate alpha-D-ribosyltransferase, EC 2.4.2.1
   Phosphate + Guanosine <=> Ribose 1-phosphate + Guanine  (cytosol)
   Genes: BPNJPA_00385

5. inosine:phosphate alpha-D-ribosyltransferase, EC 2.4.2.1
   Phosphate + Inosine <=> Ribose 1-phosphate + HYXN  (cytosol)
   Genes: BPNJPA_00385

6. Deoxyinosine:orthophosphate ribosyltransferase, EC 2.4.2.2, 2.4.2.4
   Phosphate + Deoxyinosine <=> HYXN + deoxyribose-1-phosphate  (cytosol)
   Genes: BPNJPA_00385 or BPNJPA_00405

7. deoxyuridine:orthophosphate 2-deoxy-D-ribosyltransferase, EC 2.4.2.2, 2.4.2.4
   Phosphate + Deoxyuridine <=> Uracil + deoxyribose-1-phosphate  (cytosol)
   Genes: BPNJPA_00385 or BPNJPA_00405

8. purine-nucleoside:phosphate ribosyltransferase, EC 2.4.2.1
   Phosphate + Nebularine <=> Ribose 1-phosphate + Purine  (cytosol)
   Genes: BPNJPA_00385

9. N-Ribosylnicotinamide:orthophosphate ribosyltransferase, EC 2.4.2.1
   Phosphate + N-Ribosylnicotinamide => H+ + Ribose 1-phosphate + Nicotinamide  (cytosol)
   Genes: BPNJPA_00385

10. Nicotinate D-ribonucleoside:orthophosphate ribosyltransferase, EC 2.4.2.1
   Phosphate + Nicotinate D-ribonucleoside => H+ + Ribose 1-phosphate + Niacin  (cytosol)
   Genes: BPNJPA_00385

11. Xanthosine:orthophosphate ribosyltransferase, EC 2.4.2.1
   Phosphate + Xanthosine => Ribose 1-phosphate + XAN  (cytosol)
   Genes: BPNJPA_00385